Pathway: Metabolic pathways - Caloenas nicobarica (Nicobar pigeon) (part 11 of 12)
KEGG pathway cnic01100
Organism: Caloenas nicobarica (Nicobar pigeon) (Eukaryotes > Animals > Birds > other Neoaves)
Genes are placed on KEGG's reference pathway by orthology. The organism may not use every step.
Only part of this genome's gene assignments is listed here.

## Further reactions
- 5alpha-Pregnane-3,20-dione <=> Progesterone. 5alpha-Pregnane-3,20-dione + NADP+ <=> Progesterone + NADPH + H+ (R02208, EC 1.3.1.22). Catalysed by 3-oxo-5-alpha-steroid 4-dehydrogenase 1: SRD5A1, 136002074; 3-oxo-5-alpha-steroid 4-dehydrogenase 2: SRD5A2; 3-oxo-5-alpha-steroid 4-dehydrogenase 3 / polyprenol reductase: SRD5A3.
- Prostaglandin H2 <=> Prostaglandin G2. Prostaglandin H2 + Acceptor + H2O <=> Prostaglandin G2 + Reduced acceptor (R00073, EC 1.14.99.1). Catalysed by prostaglandin-endoperoxide synthase 1: PTGS1 (135996554); prostaglandin-endoperoxide synthase 2: PTGS2 (135996786).
- Prostaglandin G2 <=> Arachidonate. Arachidonate + 2 Oxygen <=> Prostaglandin G2 (R01590, EC 1.14.99.1). Catalysed by prostaglandin-endoperoxide synthase 1: PTGS1; prostaglandin-endoperoxide synthase 2: PTGS2.
- Arachidonate <=> Phosphatidylcholine. Phosphatidylcholine + H2O <=> 1-Acyl-sn-glycero-3-phosphocholine + Arachidonate (R01317, EC 3.1.1.4). Catalysed by secretory phospholipase A2: PLA2G12A, PLA2G12B, 135992809, PLA2G10, PLA2G3, PLA2G1B, 135997450, 135997451, 135997452; phospholipase B1, membrane-associated: PLB1; cytosolic phospholipase A2: PLA2G4F, 135989934, 135989935, 135989938; calcium-independent phospholipase A2: PLA2G6.
- 14,15-EET <=> 14,15-DHET. 14,15-EET + H2O <=> 14,15-DHET (R07108, EC 3.3.2.10). Catalysed by soluble epoxide hydrolase / lipid-phosphate phosphatase: EPHX2.
- 11,12-EET <=> 11,12-DHET. 11,12-EET + H2O <=> 11,12-DHET (R07109, EC 3.3.2.10). Catalysed by soluble epoxide hydrolase / lipid-phosphate phosphatase: EPHX2.
- 8,9-EET <=> 8,9-DHET. 8,9-EET + H2O <=> 8,9-DHET (R07110, EC 3.3.2.10). Catalysed by soluble epoxide hydrolase / lipid-phosphate phosphatase: EPHX2.
- 5,6-EET <=> 5,6-DHET. 5,6-EET + H2O <=> 5,6-DHET (R07111, EC 3.3.2.10). Catalysed by soluble epoxide hydrolase / lipid-phosphate phosphatase: EPHX2.
- Prostaglandin D2 <=> Prostaglandin H2. Prostaglandin H2 <=> Prostaglandin D2 (R02266, EC 5.3.99.2). Catalysed by prostaglandin-H2 D-isomerase: 135996497; prostaglandin-H2 D-isomerase / glutathione transferase: HPGDS.
- Thromboxane A2 <=> Prostaglandin H2. Prostaglandin H2 <=> Thromboxane A2 (R02268, EC 5.3.99.5). Catalysed by thromboxane-A synthase: TBXAS1 (135991345).
- Nicotinamide-beta-riboside <=> Nicotinamide D-ribonucleotide. Nicotinamide D-ribonucleotide + H2O <=> Nicotinamide-beta-riboside + Orthophosphate (R02323, EC 3.1.3.5). Catalysed by 5'-nucleotidase: NT5C1B, 135989141, NT5C2, NT5M, NT5C, NT5C1A, NT5DC4; 5'-nucleotidase: NT5E.
- Nicotinamide D-ribonucleotide <=> NAD+. NAD+ + H2O <=> AMP + Nicotinamide D-ribonucleotide (R00103, EC 3.6.1.22, 3.6.1.9). Catalysed by ectonucleotide pyrophosphatase/phosphodiesterase family member 1/3: ENPP1, ENPP3; NAD+ diphosphatase: NUDT13, NUDT12.
- Nicotinamide D-ribonucleotide <=> NAD+. ATP + Nicotinamide D-ribonucleotide <=> Diphosphate + NAD+ (R00137, EC 2.7.7.1, 2.7.7.18). Catalysed by nicotinamide mononucleotide adenylyltransferase: NMNAT3, NMNAT2, NMNAT1.
- Nicotinamide D-ribonucleotide <=> Nicotinamide. Nicotinamide D-ribonucleotide + Diphosphate <=> Nicotinamide + 5-Phospho-alpha-D-ribose 1-diphosphate (R01271, EC 2.4.2.12). Catalysed by nicotinamide phosphoribosyltransferase: NAMPT (135997727).
- Nicotinamide-beta-riboside <=> Nicotinamide D-ribonucleotide. ATP + Nicotinamide-beta-riboside <=> ADP + Nicotinamide D-ribonucleotide (R02324, EC 2.7.1.22). Catalysed by nicotinamide/nicotinate riboside kinase: 135992315, NMRK2, NMRK1.
- Bilirubin <=> Biliverdin. Bilirubin + NAD+ <=> Biliverdin + NADH + H+ (R02391, EC 1.3.1.24). Catalysed by biliverdin reductase: BLVRA (135984788); biliverdin reductase / flavin reductase: BLVRB (136001143).
- Bilirubin <=> Biliverdin. Bilirubin + NADP+ <=> Biliverdin + NADPH + H+ (R02393, EC 1.3.1.24). Catalysed by biliverdin reductase: BLVRA; biliverdin reductase / flavin reductase: BLVRB.
- Cysteamine <=> Hypotaurine. Cysteamine + Oxygen <=> Hypotaurine (R02467, EC 1.13.11.19). Catalysed by cysteamine dioxygenase: ADO (135990849).
- Deoxycytidine <=> Deoxyuridine. Deoxycytidine + H2O <=> Deoxyuridine + Ammonia (R02485, EC 3.5.4.5). Catalysed by cytidine deaminase: CDA.
- Deoxyuridine <=> dUMP. ATP + Deoxyuridine <=> ADP + dUMP (R02099, EC 2.7.1.21). Catalysed by thymidine kinase: TK2, TK1.
- Deoxyuridine <=> dUMP. dUMP + H2O <=> Deoxyuridine + Orthophosphate (R02102, EC 3.1.3.5, 3.1.3.89). Catalysed by 5'-nucleotidase: NT5C1B, 135989141, NT5C2, NT5M, NT5C, NT5C1A, NT5DC4; 5'-deoxynucleotidase: HDDC2; 5'-nucleotidase: NT5E.
- Deoxyuridine <=> Uracil. Deoxyuridine + Orthophosphate <=> Uracil + 2-Deoxy-D-ribose 1-phosphate (R02484, EC 2.4.2.3, 2.4.2.4). Catalysed by uridine phosphorylase: UPP1; thymidine phosphorylase: TYMP.
- (R)-Lactaldehyde <=> Methylglyoxal. (R)-Lactaldehyde + NAD+ <=> Methylglyoxal + NADH + H+ (R02527, EC 1.1.1.79). Catalysed by glyoxylate/hydroxypyruvate reductase: GRHPR.
- (R)-S-Lactoylglutathione <=> Methylglyoxal. (R)-S-Lactoylglutathione <=> Glutathione + Methylglyoxal (R02530, EC 4.4.1.5). Catalysed by lactoylglutathione lyase: GLO1 (135986912).
- Prostaglandin F2alpha <=> Prostaglandin E2. Prostaglandin F2alpha + NADP+ <=> Prostaglandin E2 + NADPH + H+ (R02581, EC 1.1.1.184, 1.1.1.189). Catalysed by carbonyl reductase 1: 135992680.
- Prostaglandin E2 <=> Prostaglandin H2. Prostaglandin H2 <=> Prostaglandin E2 (R02265, EC 5.3.99.3). Catalysed by microsomal prostaglandin-E synthase 2: PTGES2 (135996459); cytosolic prostaglandin-E synthase: PTGES3 (136000608).
- N-Trimethyl-2-aminoethylphosphonate <=> CMP-N-trimethyl-2-aminoethylphosphonate. CTP + N-Trimethyl-2-aminoethylphosphonate <=> Diphosphate + CMP-N-trimethyl-2-aminoethylphosphonate (R02590, EC 2.7.7.15). Catalysed by choline-phosphate cytidylyltransferase: PCYT1A, PCYT1B.
- CMP-N-trimethyl-2-aminoethylphosphonate <=> Diacylglyceryl-N-trimethyl-2-aminoethylphosphonate. CMP-N-trimethyl-2-aminoethylphosphonate + 1,2-Diacyl-sn-glycerol <=> CMP + Diacylglyceryl-N-trimethyl-2-aminoethylphosphonate (R04922, EC 2.7.8.2). Catalysed by diacylglycerol cholinephosphotransferase: CHPT1; choline/ethanolamine phosphotransferase: CEPT1.
- beta-D-Fructose 2,6-bisphosphate <=> beta-D-Fructose 6-phosphate. beta-D-Fructose 2,6-bisphosphate + H2O <=> beta-D-Fructose 6-phosphate + Orthophosphate (R02731, EC 3.1.3.46). Catalysed by 6-phosphofructo-2-kinase / fructose-2,6-biphosphatase 3: PFKFB3 (135985759); fructose-2,6-bisphosphatase: TIGAR (135997397).
- beta-D-Fructose 6-phosphate <=> alpha-D-Glucose 6-phosphate. alpha-D-Glucose 6-phosphate <=> beta-D-Fructose 6-phosphate (R02740, EC 5.3.1.9). Catalysed by glucose-6-phosphate isomerase: GPI.
- 2-Deoxy-D-ribose 1-phosphate <=> 2-Deoxy-D-ribose 5-phosphate (R02749, EC 5.4.2.7). Catalysed by phosphoglucomutase / phosphopentomutase: PGM2.
- 2-Deoxy-D-ribose 5-phosphate <=> D-Glyceraldehyde 3-phosphate. 2-Deoxy-D-ribose 5-phosphate <=> D-Glyceraldehyde 3-phosphate + Acetaldehyde (R01066, EC 4.1.2.4). Catalysed by deoxyribose-phosphate aldolase: DERA (135995307).
- 2-Deoxy-D-ribose 5-phosphate <=> Deoxyribose. 2-Deoxy-D-ribose 5-phosphate + ADP <=> Deoxyribose + ATP (R02750, EC 2.7.1.15). Catalysed by ribokinase: RBKS.
- 3-Oxoacyl-[acyl-carrier protein] <=> (3R)-3-Hydroxyacyl-[acyl-carrier protein]. (3R)-3-Hydroxyacyl-[acyl-carrier protein] + NADP+ <=> 3-Oxoacyl-[acyl-carrier protein] + NADPH + H+ (R02767, EC 1.1.1.-). Catalysed by carbonyl reductase 4 / 3-oxoacyl-[acyl-carrier protein] reductase beta subunit: CBR4.
- (3R)-3-Hydroxyacyl-[acyl-carrier protein] <=> trans-2,3-Dehydroacyl-[acyl-carrier protein]. (3R)-3-Hydroxyacyl-[acyl-carrier protein] <=> trans-2,3-Dehydroacyl-[acyl-carrier protein] + H2O (R10208, EC 4.2.1.-). Catalysed by 3-hydroxyacyl-thioester dehydratase, animal type: HTD2.
- P1,P4-Bis(5'-xanthosyl) tetraphosphate <=> XTP. P1,P4-Bis(5'-xanthosyl) tetraphosphate + H2O <=> XTP + Xanthosine 5'-phosphate (R02805, EC 3.6.1.17). Catalysed by bis(5'-nucleosidyl)-tetraphosphatase: NUDT2.
- XTP <=> Xanthosine 5'-phosphate. XTP + H2O <=> Xanthosine 5'-phosphate + Diphosphate (R02720, EC 3.6.1.66). Catalysed by XTP/dITP diphosphohydrolase: ITPA.
- 21-Deoxycortisol <=> Cortisol. 21-Deoxycortisol + [Reduced NADPH---hemoprotein reductase] + Oxygen <=> Cortisol + [Oxidized NADPH---hemoprotein reductase] + H2O (R02838, EC 1.14.14.16). Catalysed by steroid 21-monooxygenase: 136000771.
- Pantetheine <=> Pantetheine 4'-phosphate. ATP + Pantetheine <=> ADP + Pantetheine 4'-phosphate (R02971, EC 2.7.1.33). Catalysed by type II pantothenate kinase: PANK2, PANK1, PANK3.
- Leukotriene B4 <=> Leukotriene A4. Leukotriene A4 + H2O <=> Leukotriene B4 (R03057, EC 3.3.2.6). Catalysed by leukotriene-A4 hydrolase: LTA4H (136002572).
- Leukotriene A4 <=> 5(S)-HPETE. 5(S)-HPETE <=> Leukotriene A4 + H2O (R03058, EC 1.13.11.34). Catalysed by arachidonate 5-lipoxygenase: ALOX5 (135991205).
- 5(S)-HPETE <=> Arachidonate. Arachidonate + Oxygen <=> 5(S)-HPETE (R01595, EC 1.13.11.34). Catalysed by arachidonate 5-lipoxygenase: ALOX5.
- 5(S)-HPETE <=> 5(S)-HETE. 2 Glutathione + 5(S)-HPETE <=> Glutathione disulfide + 5(S)-HETE + H2O (R07034, EC 1.11.1.12). Catalysed by phospholipid-hydroperoxide glutathione peroxidase: GPX4.
- Leukotriene C4 <=> Leukotriene A4. Leukotriene A4 + Glutathione <=> Leukotriene C4 (R03059, EC 4.4.1.20). Catalysed by leukotriene-C4 synthase: 135994000.
- 3-Mercaptolactate <=> Mercaptopyruvate. 3-Mercaptolactate + NAD+ <=> Mercaptopyruvate + NADH + H+ (R03104, EC 1.1.1.27). Catalysed by L-lactate dehydrogenase: 136000812, 136003213.
- N-Formyl-L-aspartate <=> L-Aspartate. N-Formyl-L-aspartate + H2O <=> Formate + L-Aspartate (R00526, EC 3.5.1.15). Catalysed by aspartoacylase: ASPA.
- 4-Trimethylammoniobutanal <=> 4-Trimethylammoniobutanoate. 4-Trimethylammoniobutanal + NAD+ + H2O <=> 4-Trimethylammoniobutanoate + NADH + H+ (R03283, EC 1.2.1.3, 1.2.1.47). Catalysed by aldehyde dehydrogenase family 9 member A1: ALDH9A1; aldehyde dehydrogenase family 7 member A1: ALDH7A1.
- 4-Trimethylammoniobutanoate <=> Carnitine. 4-Trimethylammoniobutanoate + 2-Oxoglutarate + Oxygen <=> Carnitine + Succinate + CO2 (R02397, EC 1.14.11.1). Catalysed by gamma-butyrobetaine dioxygenase: BBOX1 (135989201).
- Pseudouridine <=> Pseudouridine 5'-phosphate. ATP + Pseudouridine <=> ADP + Pseudouridine 5'-phosphate (R03315, EC 2.7.1.83). Catalysed by pseudouridylate synthase / pseudouridine kinase: 135992483.
- D-myo-Inositol 1,3-bisphosphate <=> Inositol 1-phosphate. D-myo-Inositol 1,3-bisphosphate + H2O <=> Inositol 1-phosphate + Orthophosphate (R03330, EC 3.1.3.64). Catalysed by myotubularin: MTM1.
- Protein lysine <=> Procollagen 5-hydroxy-L-lysine. Protein lysine + 2-Oxoglutarate + Oxygen <=> Procollagen 5-hydroxy-L-lysine + Succinate + CO2 (R03376, EC 1.14.11.4). Catalysed by procollagen-lysine,2-oxoglutarate 5-dioxygenase 1: PLOD1 (135997392); procollagen-lysine,2-oxoglutarate 5-dioxygenase 2: PLOD2 (135991495).
- Procollagen 5-hydroxy-L-lysine <=> 5-(D-Galactosyloxy)-L-lysine-procollagen. UDP-alpha-D-galactose + Procollagen 5-hydroxy-L-lysine <=> UDP + 5-(D-Galactosyloxy)-L-lysine-procollagen (R03380, EC 2.4.1.50). Catalysed by collagen beta-1,O-galactosyltransferase: COLGALT2 (135996853), COLGALT1 (136000909).
- L-Hydroxylysine <=> 5-Phosphooxy-L-lysine. GTP + L-Hydroxylysine <=> GDP + 5-Phosphooxy-L-lysine (R03378, EC 2.7.1.81). Catalysed by hydroxylysine kinase: HYKK (135992676).
- 5-Phosphooxy-L-lysine <=> L-2-Aminoadipate 6-semialdehyde. 5-Phosphooxy-L-lysine + H2O <=> L-2-Aminoadipate 6-semialdehyde + Ammonia + Orthophosphate (R10270, EC 4.2.3.134). Catalysed by 5-phosphonooxy-L-lysine phospho-lyase: PHYKPL (135993847).
- 1-(1-Alkenyl)-sn-glycero-3-phosphoethanolamine <=> sn-Glycero-3-phosphoethanolamine. 1-(1-Alkenyl)-sn-glycero-3-phosphoethanolamine + H2O <=> Aldehyde + sn-Glycero-3-phosphoethanolamine (R03415, EC 3.3.2.2). Catalysed by alkenylglycerophosphocholine hydrolase: TMEM86A (135989752).
- N6,N6,N6-Trimethyl-L-lysine <=> (3S)-3-Hydroxy-N6,N6,N6-trimethyl-L-lysine. N6,N6,N6-Trimethyl-L-lysine + 2-Oxoglutarate + Oxygen <=> (3S)-3-Hydroxy-N6,N6,N6-trimethyl-L-lysine + Succinate + CO2 (R03451, EC 1.14.11.8). Catalysed by trimethyllysine dioxygenase: TMLHE (135993550).
- 1D-myo-Inositol 3,4,5,6-tetrakisphosphate <=> 1D-myo-Inositol 1,3,4,5,6-pentakisphosphate. ATP + 1D-myo-Inositol 3,4,5,6-tetrakisphosphate <=> ADP + 1D-myo-Inositol 1,3,4,5,6-pentakisphosphate (R03479, EC 2.7.1.134). Catalysed by inositol-1,3,4-trisphosphate 5/6-kinase / inositol-tetrakisphosphate 1-kinase: ITPK1.
- Phylloquinone <=> Vitamin K1 epoxide. Phylloquinone + Oxidized dithiothreitol + H2O <=> Vitamin K1 epoxide + Dithiothreitol (R03511, EC 1.17.4.4). Catalysed by vitamin-K-epoxide reductase (warfarin-sensitive): VKORC1L1 (135995619), VKORC1 (136001230).
- Vitamin K1 epoxide <=> Phylloquinol. Gla protein + Vitamin K1 epoxide + H2O <=> Gla protein precursor + Phylloquinol + CO2 + Oxygen (R05144, EC 4.1.1.90). Catalysed by vitamin K-dependent gamma-carboxylase: GGCX (135998416).
- 2-Hydroxyglutarate <=> 2-Oxoglutarate. 2-Hydroxyglutarate + FAD <=> 2-Oxoglutarate + FADH2 (R03534, EC 1.1.99.2). Catalysed by 2-hydroxyglutarate dehydrogenase: L2HGDH (135988864).
- Carbamate <=> Carbamoyl phosphate. ATP + Carbamate <=> ADP + Carbamoyl phosphate (R01395, EC 6.3.5.5). Catalysed by carbamoyl-phosphate synthase / aspartate carbamoyltransferase / dihydroorotase: CAD.
- L-Selenocysteine <=> L-Alanine + Hydrogen selenide. L-Selenocysteine + Reduced acceptor <=> Hydrogen selenide + L-Alanine + Acceptor (R03599, EC 4.4.1.16). Catalysed by selenocysteine lyase: SCLY (135991358).
- Hydrogen selenide <=> Selenophosphoric acid. ATP + Hydrogen selenide + H2O <=> AMP + Selenophosphoric acid + Orthophosphate (R03595, EC 2.7.9.3). Catalysed by selenide, water dikinase: SEPHS1 (135997648), 135999746.
- Selenophosphoric acid <=> L-Selenocysteinyl-tRNA(Sec). O-Phosphoseryl-tRNA(Sec) + Selenophosphoric acid + H2O <=> L-Selenocysteinyl-tRNA(Sec) + 2 Orthophosphate (R08224, EC 2.9.1.2). Catalysed by O-phospho-L-seryl-tRNASec:L-selenocysteinyl-tRNA synthase: SEPSECS (135988202).
- Linoleate <=> Phosphatidylcholine. Phosphatidylcholine + H2O <=> 1-Acyl-sn-glycero-3-phosphocholine + Linoleate (R07064, EC 3.1.1.4). Catalysed by secretory phospholipase A2: PLA2G12A, PLA2G12B, 135992809, PLA2G10, PLA2G3, PLA2G1B, 135997450, 135997451, 135997452; phospholipase B1, membrane-associated: PLB1; cytosolic phospholipase A2: PLA2G4F, 135989934, 135989935, 135989938; calcium-independent phospholipase A2: PLA2G6.
- Glutaminyl-tRNA <=> L-Glutamine. ATP + L-Glutamine + tRNA(Gln) <=> AMP + Diphosphate + Glutaminyl-tRNA (R03652, EC 6.1.1.18). Catalysed by glutaminyl-tRNA synthetase: QARS1 (135992970).
- L-Dopachrome <=> 5,6-Dihydroxyindole-2-carboxylate (R03673, EC 5.3.3.12). Catalysed by dopachrome tautomerase: DCT (135995616).
- 5,6-Dihydroxyindole-2-carboxylate <=> 5,6-Indolequinone-2-carboxylic acid. 2 5,6-Dihydroxyindole-2-carboxylate + Oxygen <=> 2 5,6-Indolequinone-2-carboxylic acid + 2 H2O (R08965, EC 1.14.18.-). Catalysed by tyrosinase-related protein 1: TYRP1 (136001960).
- 5,6-Dihydroxyindole <=> Indole-5,6-quinone. 2 5,6-Dihydroxyindole + Oxygen <=> 2 Indole-5,6-quinone + 2 H2O (R04884, EC 1.14.18.1). Catalysed by tyrosinase: TYR.
- 2-Dehydro-3-deoxy-L-fuconate <=> L-Fuconate. L-Fuconate <=> 2-Dehydro-3-deoxy-L-fuconate + H2O (R03688, EC 4.2.1.68). Catalysed by L-fuconate dehydratase: ENOSF1 (135985026).
- Aminoacetone <=> Methylglyoxal. Aminoacetone + H2O + Oxygen <=> Methylglyoxal + Ammonia + Hydrogen peroxide (R02529, EC 1.4.3.21). Catalysed by primary-amine oxidase: 135998020.
- Linoleoyl-CoA <=> gamma-Linolenoyl-CoA. Linoleoyl-CoA + 2 Ferrocytochrome b5 + Oxygen + 2 H+ <=> gamma-Linolenoyl-CoA + 2 Ferricytochrome b5 + 2 H2O (R03814, EC 1.14.19.3). Catalysed by acyl-CoA 6-desaturase (Delta-6 desaturase): 135989867.
- Tryparedoxin <=> Tryparedoxin disulfide. 2'-Deoxyribonucleoside diphosphate + Tryparedoxin disulfide + H2O <=> Ribonucleoside diphosphate + Tryparedoxin (R08363, EC 1.17.4.1). Catalysed by ribonucleoside-diphosphate reductase subunit M1: RRM1; ribonucleoside-diphosphate reductase subunit M2: RRM2B, RRM2.
- Protein lysine <=> Protein N6-methyl-L-lysine. Protein lysine + S-Adenosyl-L-methionine <=> Protein N6-methyl-L-lysine + S-Adenosyl-L-homocysteine (R03875, EC 2.1.1.354, 2.1.1.355, 2.1.1.356, 2.1.1.357, 2.1.1.359, 2.1.1.360, 2.1.1.361, 2.1.1.364, 2.1.1.367, 2.1.1.370, 2.1.1.371, 2.1.1.60). Catalysed by [histone H3]-lysine9 N-methyltransferase (ecotropic virus integration site 1 protein): MECOM (135991429); [histone H3]-lysine4 N-trimethyltransferase ASH1L: ASH1L (136000110); [histone H3]-lysine4 N-trimethyltransferase MLL1: KMT2A (135998712); [histone H3]-lysine4 N-trimethyltransferase MLL3: KMT2C (135984856); [histone H3]-lysine4 N-trimethyltransferase MLL5: KMT2E (136003252); [histone H3]-lysine9 N-trimethyltransferase SUV39H: SUV39H2 (135992165), SUV39H1 (135999774); [histone H3]-lysine9 N-trimethyltransferase EHMT: EHMT1 (135996427), EHMT2 (136000798); [histone H3]-lysine4 N-trimethyltransferase SETD1: SETD1B (135995417); [histone H3]-lysine36 N-trimethyltransferase: SETD2 (135984800); [histone H3]-lysine36 N-dimethyltransferase NSD2: NSD2 (135988749); [histone H3]-lysine4 N-dimethyltransferase / [histone H3]-lysine27 N-dimethyltransferase: NSD3 (135998387); [histone H3]-lysine4/36 N-trimethyltransferase SMYD: SMYD2 (135987103), SMYD3 (135987469), SMYD1 (135988761); [histone H3]-lysine79 N-trimethyltransferase: DOT1L (135999038); [histone H4]-lysine20 N-methyltransferase SETD8: KMT5A (135995230); [histone H3]-lysine27 N-trimethyltransferase EZH2: EZH2 (135984905); [histone H3]-lysine4 N-methyltransferase: SETD7 (135987990); [histone H3]-lysine9 N-trimethyltransferase PRDM2: PRDM2 (135997347); [histone H3]-lysine4 N-trimethyltransferase MLL4: KMT2B (136000657); [histone H3]-lysine36 N-dimethyltransferase NSD1: NSD1 (135993946); [histone H3]-lysine27 N-trimethyltransferase EZH1: EZH1 (135998099); calmodulin-lysine N-methyltransferase: CAMKMT (135987083); [histone H4]-lysine20 N-methyltransferase PRDM6: PRDM6 (136002433); [histone H3]-lysine9 N-methyltransferase: PRDM16 (135997596).
- Protein N6-methyl-L-lysine <=> Protein N6,N6-dimethyl-L-lysine. S-Adenosyl-L-methionine + Protein N6-methyl-L-lysine <=> S-Adenosyl-L-homocysteine + Protein N6,N6-dimethyl-L-lysine (R04866, EC 2.1.1.354, 2.1.1.355, 2.1.1.356, 2.1.1.357, 2.1.1.359, 2.1.1.360, 2.1.1.362, 2.1.1.370, 2.1.1.371, 2.1.1.60). Catalysed by [histone H3]-lysine4 N-trimethyltransferase ASH1L: ASH1L; [histone H3]-lysine4 N-trimethyltransferase MLL1: KMT2A; [histone H3]-lysine4 N-trimethyltransferase MLL3: KMT2C; [histone H3]-lysine4 N-trimethyltransferase MLL5: KMT2E; [histone H3]-lysine9 N-trimethyltransferase SUV39H: SUV39H2, SUV39H1; [histone H3]-lysine9 N-trimethyltransferase EHMT: EHMT1, EHMT2; [histone H3]-lysine4 N-trimethyltransferase SETD1: SETD1B; [histone H3]-lysine36 N-trimethyltransferase: SETD2; [histone H3]-lysine36 N-dimethyltransferase NSD2: NSD2; [histone H3]-lysine4 N-dimethyltransferase / [histone H3]-lysine27 N-dimethyltransferase: NSD3; [histone H3]-lysine4/36 N-trimethyltransferase SMYD: SMYD2, SMYD3, SMYD1; [histone H3]-lysine79 N-trimethyltransferase: DOT1L; [histone H4]-N-methyl-L-lysine20 N-methyltransferase: KMT5B (135989516); [histone H3]-lysine27 N-trimethyltransferase EZH2: EZH2; [histone H3]-lysine9 N-trimethyltransferase PRDM2: PRDM2; [histone H3]-lysine4 N-trimethyltransferase MLL4: KMT2B; [histone H3]-lysine36 N-dimethyltransferase NSD1: NSD1; [histone H3]-lysine27 N-trimethyltransferase EZH1: EZH1; calmodulin-lysine N-methyltransferase: CAMKMT.
- Protein N6,N6-dimethyl-L-lysine <=> Protein N6,N6,N6-trimethyl-L-lysine. S-Adenosyl-L-methionine + Protein N6,N6-dimethyl-L-lysine <=> S-Adenosyl-L-homocysteine + Protein N6,N6,N6-trimethyl-L-lysine (R04867, EC 2.1.1.354, 2.1.1.355, 2.1.1.356, 2.1.1.359, 2.1.1.360, 2.1.1.366, 2.1.1.60). Catalysed by [histone H3]-lysine4 N-trimethyltransferase ASH1L: ASH1L; [histone H3]-lysine4 N-trimethyltransferase MLL1: KMT2A; [histone H3]-lysine4 N-trimethyltransferase MLL3: KMT2C; [histone H3]-lysine4 N-trimethyltransferase MLL5: KMT2E; [histone H3]-lysine9 N-trimethyltransferase SUV39H: SUV39H2, SUV39H1; [histone H3]-lysine9 N-trimethyltransferase EHMT: EHMT1, EHMT2; [histone H3]-N6,N6-dimethyl-lysine9 N-methyltransferase: SETDB1 (135999991); [histone H3]-lysine4 N-trimethyltransferase SETD1: SETD1B; [histone H3]-lysine36 N-trimethyltransferase: SETD2; [histone H3]-lysine36 N-dimethyltransferase NSD2: NSD2; [histone H3]-lysine4 N-dimethyltransferase / [histone H3]-lysine27 N-dimethyltransferase: NSD3; [histone H3]-lysine4/36 N-trimethyltransferase SMYD: SMYD2, SMYD3, SMYD1; [histone H3]-lysine79 N-trimethyltransferase: DOT1L; [histone H3]-lysine27 N-trimethyltransferase EZH2: EZH2; [histone H3]-lysine9 N-trimethyltransferase PRDM2: PRDM2; [histone H3]-lysine4 N-trimethyltransferase MLL4: KMT2B; [histone H3]-lysine36 N-dimethyltransferase NSD1: NSD1; [histone H3]-lysine27 N-trimethyltransferase EZH1: EZH1; calmodulin-lysine N-methyltransferase: CAMKMT.
- Glutaminyl-tRNA <=> L-Glutamyl-tRNA(Gln). Glutaminyl-tRNA + L-Glutamate + Orthophosphate + ADP <=> L-Glutamyl-tRNA(Gln) + L-Glutamine + ATP + H2O (R03905, EC 6.3.5.7). Catalysed by aspartyl-tRNA(Asn)/glutamyl-tRNA(Gln) amidotransferase subunit A: QRSL1 (135986984); aspartyl-tRNA(Asn)/glutamyl-tRNA(Gln) amidotransferase subunit B: GATB (135988547); aspartyl-tRNA(Asn)/glutamyl-tRNA(Gln) amidotransferase subunit C: GATC (135995440).
- Chondroitin <=> Dermatan (R04104, EC 5.1.3.19). Catalysed by chondroitin-glucuronate 5-epimerase: DSEL (135985786), DSE (135986793).
- 3-Hydroxyisovaleryl-CoA <=> 3-Methylcrotonyl-CoA. 3-Hydroxyisovaleryl-CoA <=> 3-Methylcrotonyl-CoA + H2O (R04137, EC 4.2.1.17). Catalysed by enoyl-CoA hydratase: ECHS1; enoyl-CoA hydratase / 3-hydroxyacyl-CoA dehydrogenase / 3,2-trans-enoyl-CoA isomerase: EHHADH; enoyl-CoA hydratase / long-chain 3-hydroxyacyl-CoA dehydrogenase: HADHA.
- 2-Acyl-1-alkyl-sn-glycero-3-phosphate <=> 1-Alkyl-2-acylglycerol. 2-Acyl-1-alkyl-sn-glycero-3-phosphate + H2O <=> 1-Alkyl-2-acylglycerol + Orthophosphate (R04162, EC 3.1.3.4). Catalysed by phospholipid phosphatase: PLPP2, PLPP1, PLPP3.
- Globoside <=> alpha-D-Galactosyl-(1->4)-beta-D-galactosyl-(1->4)-beta-D-glucosyl-(1<->1)-ceramide. alpha-D-Galactosyl-(1->4)-beta-D-galactosyl-(1->4)-beta-D-glucosyl-(1<->1)-ceramide + N-Acetyl-D-galactosamine <=> Globoside + H2O (R04184, EC 3.2.1.52). Catalysed by hexosaminidase: HEXA, HEXB.
- alpha-D-Galactosyl-(1->4)-beta-D-galactosyl-(1->4)-beta-D-glucosyl-(1<->1)-ceramide <=> Lactosylceramide. alpha-D-Galactosyl-(1->4)-beta-D-galactosyl-(1->4)-beta-D-glucosyl-(1<->1)-ceramide + H2O <=> D-Galactose + Lactosylceramide (R03618, EC 3.2.1.22). Catalysed by alpha-galactosidase: GLA.
- (2S,3S)-3-Hydroxy-2-methylbutanoyl-CoA <=> 2-Methylacetoacetyl-CoA. (2S,3S)-3-Hydroxy-2-methylbutanoyl-CoA + NAD+ <=> 2-Methylacetoacetyl-CoA + NADH + H+ (R04203, EC 1.1.1.178, 1.1.1.35). Catalysed by 3-hydroxyacyl-CoA dehydrogenase: HADH; enoyl-CoA hydratase / 3-hydroxyacyl-CoA dehydrogenase / 3,2-trans-enoyl-CoA isomerase: EHHADH; 3-hydroxyacyl-CoA dehydrogenase / 3-hydroxy-2-methylbutyryl-CoA dehydrogenase: HSD17B10 (135999750).
- (2S,3S)-3-Hydroxy-2-methylbutanoyl-CoA <=> 2-Methylbut-2-enoyl-CoA. (2S,3S)-3-Hydroxy-2-methylbutanoyl-CoA <=> 2-Methylbut-2-enoyl-CoA + H2O (R04204, EC 4.2.1.17). Catalysed by enoyl-CoA hydratase: ECHS1; enoyl-CoA hydratase / 3-hydroxyacyl-CoA dehydrogenase / 3,2-trans-enoyl-CoA isomerase: EHHADH; enoyl-CoA hydratase / long-chain 3-hydroxyacyl-CoA dehydrogenase: HADHA.
- 2-Methylbut-2-enoyl-CoA <=> (S)-2-Methylbutanoyl-CoA. (S)-2-Methylbutanoyl-CoA + Acceptor <=> 2-Methylbut-2-enoyl-CoA + Reduced acceptor (R03172, EC 1.3.8.1, 1.3.8.5, 1.3.8.7). Catalysed by butyryl-CoA dehydrogenase: ACADS; acyl-CoA dehydrogenase: ACADM; short-chain 2-methylacyl-CoA dehydrogenase: ACADSB.
- 2-Aminoethylphosphonate <=> CMP-2-aminoethylphosphonate. CTP + 2-Aminoethylphosphonate <=> Diphosphate + CMP-2-aminoethylphosphonate (R04247, EC 2.7.7.14). Catalysed by ethanolamine-phosphate cytidylyltransferase: PCYT2.
- CMP-2-aminoethylphosphonate <=> Diacylglyceryl-2-aminoethylphosphonate. CMP-2-aminoethylphosphonate + 1,2-Diacyl-sn-glycerol <=> CMP + Diacylglyceryl-2-aminoethylphosphonate (R04920, EC 2.7.8.1). Catalysed by ethanolaminephosphotransferase: 135984890, SELENOI; choline/ethanolamine phosphotransferase: CEPT1.
- trans-3-Hydroxy-L-proline <=> 1-Pyrroline-2-carboxylate. trans-3-Hydroxy-L-proline <=> 1-Pyrroline-2-carboxylate + H2O (R04374, EC 4.2.1.77). Catalysed by trans-L-3-hydroxyproline dehydratase: L3HYPDH (135989518).
- O-1-Alk-1-enyl-2-acyl-sn-glycero-3-phosphoethanolamine <=> 1-Alkyl-2-acylglycerophosphoethanolamine. 1-Alkyl-2-acylglycerophosphoethanolamine + 2 Ferrocytochrome b5 + Oxygen + 2 H+ <=> O-1-Alk-1-enyl-2-acyl-sn-glycero-3-phosphoethanolamine + 2 Ferricytochrome b5 + 2 H2O (R04571, EC 1.14.19.77). Catalysed by plasmanylethanolamine desaturase: PEDS1 (135994773).
- O-1-Alk-1-enyl-2-acyl-sn-glycero-3-phosphoethanolamine <=> 1-Alkenyl-2-acylglycerol. O-1-Alk-1-enyl-2-acyl-sn-glycero-3-phosphoethanolamine + CMP <=> 1-Alkenyl-2-acylglycerol + CDP-ethanolamine (R07384, EC 2.7.8.1). Catalysed by ethanolaminephosphotransferase: 135984890, SELENOI; choline/ethanolamine phosphotransferase: CEPT1.
- O-1-Alk-1-enyl-2-acyl-sn-glycero-3-phosphoethanolamine <=> 2-Acyl-1-(1-alkenyl)-sn-glycero-3-phosphate. O-1-Alk-1-enyl-2-acyl-sn-glycero-3-phosphoethanolamine + H2O <=> 2-Acyl-1-(1-alkenyl)-sn-glycero-3-phosphate + Ethanolamine (R07385, EC 3.1.4.4). Catalysed by phospholipase D1/2: PLD1; phospholipase D3/4: PLD4, PLD3.
- Phosphatidylinositol-3,4,5-trisphosphate <=> 1-Phosphatidyl-D-myo-inositol 4,5-bisphosphate. Phosphatidylinositol-3,4,5-trisphosphate + H2O <=> 1-Phosphatidyl-D-myo-inositol 4,5-bisphosphate + Orthophosphate (R04513, EC 3.1.3.67). Catalysed by phosphatidylinositol-3,4,5-trisphosphate 3-phosphatase and dual-specificity protein phosphatase PTEN: PTEN.
- Phosphatidylinositol-3,4,5-trisphosphate <=> 1-Phosphatidyl-D-myo-inositol 4,5-bisphosphate. ATP + 1-Phosphatidyl-D-myo-inositol 4,5-bisphosphate <=> ADP + Phosphatidylinositol-3,4,5-trisphosphate (R04545, EC 2.7.1.153). Catalysed by phosphatidylinositol-4,5-bisphosphate 3-kinase catalytic subunit alpha/beta/delta: PIK3CB (135991326), PIK3CA (135991656), PIK3CD (135997453); phosphatidylinositol-4,5-bisphosphate 3-kinase catalytic subunit gamma: PIK3CG (136001499).
- D-Galactosyl-N-acetyl-D-galactosaminyl-(N-acetylneuraminyl)-D-galactosyl-D-glucosylceramide <=> N-Acetyl-D-galactosaminyl-(N-acetylneuraminyl)-D-galactosyl-D-glucosylceramide. D-Galactosyl-N-acetyl-D-galactosaminyl-(N-acetylneuraminyl)-D-galactosyl-D-glucosylceramide + H2O <=> N-Acetyl-D-galactosaminyl-(N-acetylneuraminyl)-D-galactosyl-D-glucosylceramide + D-Galactose (R04633, EC 3.2.1.23). Catalysed by beta-galactosidase: GLB1.
- N-Acetyl-D-galactosaminyl-(N-acetylneuraminyl)-D-galactosyl-D-glucosylceramide <=> GM3. N-Acetyl-D-galactosaminyl-(N-acetylneuraminyl)-D-galactosyl-D-glucosylceramide + H2O <=> GM3 + N-Acetyl-D-galactosamine (R04586, EC 3.2.1.52). Catalysed by hexosaminidase: HEXA, HEXB.
- GM3 <=> Lactosylceramide. Lactosylceramide + N-Acetylneuraminate <=> GM3 + H2O (R03491, EC 3.2.1.18). Catalysed by sialidase-1: NEU1; sialidase-2/3/4: NEU2, NEU4, NEU3.
- 17alpha,21-Dihydroxy-5beta-pregnane-3,11,20-trione <=> Cortisone. 17alpha,21-Dihydroxy-5beta-pregnane-3,11,20-trione + NADP+ <=> Cortisone + NADPH + H+ (R02893, EC 1.3.1.3). Catalysed by 3-oxo-5-beta-steroid 4-dehydrogenase: AKR1D1.
- Dihydrocortisol <=> Cortisol. Dihydrocortisol + NADP+ <=> Cortisol + NADPH + H+ (R02841, EC 1.3.1.3). Catalysed by 3-oxo-5-beta-steroid 4-dehydrogenase: AKR1D1.
- 21-Deoxycortisol <=> 11beta-Hydroxyprogesterone. 21-Deoxycortisol + [Oxidized NADPH---hemoprotein reductase] + H2O <=> 11beta-Hydroxyprogesterone + [Reduced NADPH---hemoprotein reductase] + Oxygen (R04852, EC 1.14.14.19). Catalysed by steroid 17alpha-monooxygenase / 17alpha-hydroxyprogesterone deacetylase: 135990797.
- 5-Hydroxyindoleacetaldehyde <=> 5-Hydroxyindoleacetate. 5-Hydroxyindoleacetaldehyde + NAD+ + H2O <=> 5-Hydroxyindoleacetate + H+ + NADH (R04903, EC 1.2.1.3). Catalysed by aldehyde dehydrogenase family 9 member A1: ALDH9A1; aldehyde dehydrogenase family 7 member A1: ALDH7A1.
- 5-Hydroxyindoleacetaldehyde <=> 5-Hydroxyindoleacetate. 5-Hydroxyindoleacetaldehyde + Oxygen + H2O <=> 5-Hydroxyindoleacetate + Hydrogen peroxide (R04904, EC 1.2.3.1). Catalysed by aldehyde oxidase: AOX1.
- Se-Methyl-L-selenocysteine <=> Methaneselenol. Se-Methyl-L-selenocysteine + H2O <=> Pyruvate + Ammonia + Methaneselenol (R09366, EC 4.4.1.1, 4.4.1.13). Catalysed by kynurenine---oxoglutarate transaminase / cysteine-S-conjugate beta-lyase / glutamine---phenylpyruvate transaminase: KYAT3; cystathionine gamma-lyase: CTH.
- L-Selenocystathionine <=> Selenohomocysteine. L-Selenocystathionine + H2O <=> Selenohomocysteine + Ammonia + Pyruvate (R04941, EC 4.4.1.13). Catalysed by kynurenine---oxoglutarate transaminase / cysteine-S-conjugate beta-lyase / glutamine---phenylpyruvate transaminase: KYAT3.
- Selenohomocysteine <=> L-Selenomethionine. Selenohomocysteine + 5-Methyltetrahydropteroyltri-L-glutamate <=> L-Selenomethionine + Tetrahydropteroyltri-L-glutamate (R09365, EC 2.1.1.13). Catalysed by 5-methyltetrahydrofolate--homocysteine methyltransferase: MTR.
- L-Selenomethionine <=> Methaneselenol. L-Selenomethionine + H2O <=> Methaneselenol + Ammonia + 2-Oxobutanoate (R04770, EC 4.4.1.1). Catalysed by cystathionine gamma-lyase: CTH.
- L-Selenomethionine <=> Selenomethionyl-tRNA(Met). ATP + L-Selenomethionine + tRNA(Met) <=> AMP + Diphosphate + Selenomethionyl-tRNA(Met) (R04773, EC 6.1.1.10). Catalysed by methionyl-tRNA synthetase: MARS2 (135993521), MARS1 (136000596).
- D-Urobilinogen <=> Bilirubin beta-diglucuronide. Bilirubin beta-diglucuronide + 2 H2O + 3 Reduced acceptor <=> D-Urobilinogen + 2 D-Glucuronate + 3 Acceptor (R04979, EC 3.2.1.31). Catalysed by beta-glucuronidase: GUSB.
